One subsystem of AGORA2 Ruminococcaceae nov ERR1203965, a genome-scale metabolic model of Ruminococcaceae nov ERR1203965, version 2.01: 10 reactions and 11 genes.

1. Hexosaminidase, EC 3.2.1.52
   N,N-diacetylchitobiose + H2O <=> 2 N-acetyl-D-glucosamine  (cytosol)
   Genes: ERR1203965.contigs.RAST.CDS.2814

2. UDP-N-Acetylglucosamine Diphosphorylase, EC 2.7.7.23
   N-Acetyl-D-glucosamine 1-phosphate + H+ + UTP => Diphosphate + UDP-N-acetyl-alpha-D-glucosamine(2-)  (cytosol)
   Genes: (ERR1203965.contigs.RAST.CDS.708 or ERR1203965.contigs.RAST.CDS.2731) and (ERR1203965.contigs.RAST.CDS.2731 or ERR1203965.contigs.RAST.CDS.708)

3. UDP-N-acetylglucosamine 2-epimerase, EC 5.1.3.14
   UDP-N-acetyl-alpha-D-glucosamine(2-) <=> UDP-N-acetyl-D-mannosamine  (cytosol)
   Genes: ERR1203965.contigs.RAST.CDS.3050

4. beta-1,4-N-acetylmannosaminyltransferase, EC 2.4.1.187
   UDP-N-acetyl-D-mannosamine + Undecaprenyl diphospho N-acetyl-glucosamine <=> N-Acetyl-beta-D-mannosaminyl-1,4-N-acetyl-D- glucosaminyldiphosphoundecaprenol + H+ + UDP  (cytosol)
   Genes: ERR1203965.contigs.RAST.CDS.1278

5. UDP-N-acetyl-D-glucosamine 2-epimerase (Hydrolysis), EC 3.2.1.183, 5.1.3.14, 5.1.3.7
   H2O + UDP-N-acetyl-alpha-D-glucosamine(2-) <=> N-acetyl-D-mannosamine + H+ + UDP  (cytosol)
   Genes: ERR1203965.contigs.RAST.CDS.3050

6. UDP-N-Acetylglucosamine 4-Epimerase, EC 5.1.3.7
   UDP-N-acetyl-alpha-D-glucosamine(2-) <=> UDP-N-acetyl-D-galactosamine(2-)  (cytosol)
   Genes: ERR1203965.contigs.RAST.CDS.3598

7. UDP-N-acetylglucosamine 1-carboxyvinyltransferase (EC 2.5.1.7)
   Phosphoenolpyruvate + UDP-N-acetyl-alpha-D-glucosamine(2-) <=> phosphate + UDP-N-acetyl-3-O-(1-carboxyvinyl)-D-glucosamine  (cytosol)
   Genes: ERR1203965.contigs.RAST.CDS.2533 or ERR1203965.contigs.RAST.CDS.301

8. UDPgalactopyranose mutase, EC 5.4.99.9
   UDP-D-galactose(2-) => UDP-D-galacto-1,4-furanose  (cytosol)
   Genes: ERR1203965.contigs.RAST.CDS.646

9. Glucosamine-6-Phosphate Deaminase, EC 3.5.99.6
   D-Glucosamine 6-phosphate + H2O => D-Fructose 6-phosphate + Ammonium  (cytosol)
   Genes: ERR1203965.contigs.RAST.CDS.2054

10. Glutamine-Fructose-6-Phosphate Transaminase, EC 2.6.1.16
   D-Fructose 6-phosphate + L-glutamine => D-Glucosamine 6-phosphate + L-glutamate  (cytosol)
   Genes: ERR1203965.contigs.RAST.CDS.1712

Subsystem: Aminosugar metabolism